Valine, leucine and isoleucine biosynthesis in Geodermatophilus obscurus DSM 43160
Subsystem of KBase model GCF_000025345.1, a genome-scale metabolic model of Geodermatophilus obscurus DSM 43160. It holds 9 reactions and 9 genes.
The model file names no subsystems; reactions are grouped by the subsystem or pathway that their identifiers have in BiGG, VMH, KEGG or MetaCyc, so a group may be only a fragment of its pathway.

- H2O + Acetyl-CoA + 3-Methyl-2-oxobutanoate → CoA + H+ + 2-Isopropylmalate in the cytosol. acetyl-CoA:3-methyl-2-oxobutanoate C-acetyltransferase (thioester-hydrolysing, carboxymethyl-forming) (EC 2.3.3.13, 4.1.3.12), encoded by GOBS_RS02515.
- 2-Isopropylmalate ⇌ H2O + 2-Isopropylmaleate in the cytosol. 2-Isopropylmalate hydro-lyase (EC 4.2.1.33), encoded by GOBS_RS19770 or GOBS_RS19775 or (GOBS_RS19770 and GOBS_RS19775).
- 3-Isopropylmalate ⇌ H2O + 2-Isopropylmaleate in the cytosol. 3-Isopropylmalate hydro-lyase (EC 4.2.1.33), encoded by GOBS_RS19770 or GOBS_RS19775 or (GOBS_RS19770 and GOBS_RS19775).
- 2-Aceto-2-hydroxybutanoate ⇌ (R)-3-Hydroxy-3-methyl-2-oxopentanoate in the cytosol. (S)-2-Aceto-2-hydroxybutanoate:NADP+ oxidoreductase (isomerizing) (EC 1.1.1.86, 5.4.99.3), encoded by GOBS_RS19885.
- NADP + 2,3-Dihydroxy-3-methylvalerate ⇌ NADPH + H+ + (R)-3-Hydroxy-3-methyl-2-oxopentanoate in the cytosol. (R)-2,3-Dihydroxy-3-methylpentanoate:NADP+ oxidoreductase (isomerizing) (EC 1.1.1.86), encoded by GOBS_RS19885.
- NAD + 3-Isopropylmalate ⇌ NADH + H+ + 2-isopropyl-3-oxosuccinate in the cytosol. 3-Isopropylmalate:NAD+ oxidoreductase (EC 1.1.1.85), encoded by GOBS_RS17660 and GOBS_RS19865 and GOBS_RS25695.
- H2O + NAD + L-Isoleucine ⇌ NADH + NH3 + H+ + 3MOP in the cytosol. L-Isoleucine:NAD+ oxidoreductase(deaminating) (EC 1.4.1.9), encoded by GOBS_RS23290.
- 2,3-Dihydroxy-3-methylvalerate → H2O + 3MOP in the cytosol. (R)-2,3-Dihydroxy-3-methylpentanoate hydro-lyase (EC 4.2.1.9), encoded by GOBS_RS19910.
- NADP + 2,3-Dihydroxy-isovalerate ⇌ NADPH + H+ + 2-Oxo-3-hydroxyisovalerate in the cytosol. (R)-2,3-Dihydroxy-3-methylbutanoate:NADP+ oxidoreductase (isomerizing) (EC 1.1.1.86), encoded by GOBS_RS19885.

Genes: GOBS_RS02515, GOBS_RS19885, GOBS_RS19770, GOBS_RS19775, GOBS_RS17660, GOBS_RS19865, GOBS_RS25695, GOBS_RS23290, GOBS_RS19910